263.91 (emmamglass/Bacterial_Pathogens_GENRE_Database): Drug metabolism - cytochrome P450
Organism: Francisella tularensis
4 reactions and 4 genes.
The model file names no subsystems; reactions are grouped by the subsystem or pathway that their identifiers have in BiGG, VMH, KEGG or MetaCyc, so a group may be only a fragment of its pathway.
Identifiers like ftm:FTM_0472 are KEGG genes, often of other species, which seem to stand in for this genome's matching genes.

- 2-Phenyl-1,3-propanediol monocarbamate + NAD ⇌ 3-Carbamoyl-2-phenylpropionaldehyde + NADH + H+ in the cytosol. 2-phenyl-1,3-propanediol monocarbamate:NAD+ oxidoreductase (EC 1.1.1.1), encoded by ftm:FTM_0472 or ftq:RO31_1018.
- 4-Hydroxy-5-phenyltetrahydro-1,3-oxazin-2-one + NAD → 5-Phenyl-1,3-oxazinane-2,4-dione + NADH + H+ in the cytosol. 4-hydroxy-5-phenyltetrahydro-1,3-oxazin-2-one:NAD+ oxidoreductase (EC 1.1.1.1), encoded by ftm:FTM_0472 or ftq:RO31_1018.
- Aldophosphamide + NADH + H+ ⇌ Alcophosphamide + NAD in the cytosol. alcophosphamide:NAD+ oxidoreductase (EC 1.1.1.1), encoded by ftm:FTM_0472 or ftq:RO31_1018.
- GSH + Aldophosphamide ⇌ 4-Glutathionyl cyclophosphamide + H2O in the cytosol. 4-Glutathionyl Cyclophosphamide Hydrolase (EC 2.5.1.18), encoded by cep:Cri9333_1664 or calo:Cal7507_4477.